AGORA2 Staphylococcus warneri SG1, a genome-scale metabolic model of Staphylococcus warneri SG1: subsystems with one or two reactions

- 1-Hydroxy-2-naphthoate + 2 H+ + NADH + O2 -> 1,2-Naphthalenediol + CO2 + H2O + NAD+ in the cytosol. Salicylate hydroxylase (EC 1.14.13.1), encoded by g.31042.CDS.543.
- H+ + NADH + O2 + Salicylic acid, o-Hydroxybenzoic acid -> Catechol + CO2 + H2O + NAD+ in the cytosol. salicylate,NADH:oxygen oxidoreductase (1-hydroxylating, decarboxylating) (EC 1.14.13.1), encoded by g.31042.CDS.543.
Subsystem: Polycyclic aromatic hydrocarbon degradation

- 2-Hydroxymuconate <-> 4-Oxalocrotonate in the cytosol. 4-oxalocrotonate tautomerase (EC 5.3.2.6), encoded by g.31042.CDS.1009.
Subsystem: Benzoate degradation

- 4-nitrophenyl phosphate(2-) + H2O -> H+ + phosphate + 4-Hydroxynitrobenzene, p-Nitrophenol in the cytosol. 4-Nitrophenyl phosphate phosphohydrolase (EC 3.1.3.1, 3.1.3.2, 3.1.3.41), encoded by g.31042.CDS.376 or g.31042.CDS.602 or g.31042.CDS.336.
- Benzamide + H2O -> benzoate + Ammonium in the cytosol. Acylamide aminohydrolase (EC 3.5.1.4), encoded by g.31042.CDS.115.
Subsystem: Aminobenzoate degradation

- D-arabino-6-Phospho-hex-3-ulose <-> D-Fructose 6-phosphate in the cytosol. 6-phospho-3-hexuloisomerase (EC 5.3.1.27), encoded by g.31042.CDS.2015 or g.31042.CDS.784 or g.31042.CDS.2298.
- S-(hydroxymethyl)glutathione(1-) + NADP+ <-> S-formylglutathionate(1-) + H+ + NADPH in the cytosol. S-(hydroxymethyl)glutathione:NADP+ oxidoreductase (EC 1.1.1.284), encoded by g.31042.CDS.50.
Subsystem: Methane metabolism

- L-cysteinylglycine + H2O -> L-cysteine + Glycine in the cytosol. Alanyl Aminopeptidase (Cys-Gly) (EC 3.4.11.1, 3.4.11.2, 3.4.11.23, 3.4.13.-, 3.4.13.18), encoded by g.31042.CDS.402 or g.31042.CDS.1722 or g.31042.CDS.1107.
Subsystem: Glutathione metabolism

- 4 H+ [cytosol] + 0.5 O2 [cytosol] + Ubiquinol-8 [cytosol] -> H2O [cytosol] + 4 H+ [extracellular space] + Ubiquinone-8 [cytosol]. Cytochrome Cbb3 oxidase (Ubiquinol) (EC 1.10.3.10), encoded by 1194526.3.1698_12.peg or 1194526.3.1699_11.peg or 1194526.3.1700_9.peg or 1194526.3.1701_10.peg.
- H2O + Diphosphate -> H+ + 2 phosphate in the cytosol. Inorganic Diphosphatase (EC 3.6.1.1), encoded by g.31042.CDS.74.
Subsystem: Oxidative phosphorylation

- L-Glutamyl-tRNA(Glu) + H+ + NADPH -> L-Glutamate 1-semialdehyde + NADP+ + tRNA (Glu) in the cytosol. glutamyl-tRNA reductase (EC 1.2.1.70), encoded by g.31042.CDS.1493.
- ATP + L-glutamate + tRNA (Glu) -> AMP + L-Glutamyl-tRNA(Glu) + Diphosphate in the cytosol. Glutamyl-tRNA synthetase (EC 6.1.1.17), encoded by g.31042.CDS.1945.
Subsystem: tRNA Charging

- H2O + selenomethionine <-> 2-Oxobutanoate + Methaneselenol + Ammonium in the cytosol. Cystathionine Gamma-Lyase (EC 4.4.1.1), encoded by 1194526.3.2212.peg.
- Selenohomocysteine + L-serine -> H2O + Selenocystathionine in the cytosol. Selanocystathionine Beta-Synthase (EC 4.2.1.22), encoded by g.31042.CDS.2033.
Subsystem: Selenoamino acid metabolism

- CTP + 3-Deoxy-D-manno-2-octulosonate -> CMP-3-deoxy-D-manno-octulosonate + Diphosphate in the cytosol. 3-deoxy-manno-octulosonate cytidylyltransferase (EC 2.7.7.38), encoded by g.31042.CDS.1616.
Subsystem: Lipopolysaccharide biosynthesis

- L-cysteate(1-) + H+ -> CO2 + Taurine in the cytosol. 3-Sulfoalanine Carboxy-Lyase (EC 4.1.1.15, 4.1.1.29), encoded by g.31042.CDS.2261.
Subsystem: Taurine and hypotaurine metabolism

- NADH + 2 Nitric oxide + 2 O2 -> H+ + NAD+ + 2 Nitrate in the cytosol. nitric oxide dioxygenase (EC 1.14.12.17), encoded by 1194526.3.1696_87.peg.
- NADPH + 2 Nitric oxide + 2 O2 -> H+ + NADP+ + 2 Nitrate in the cytosol. nitric oxide dioxygenase (EC 1.14.12.17), encoded by 1194526.3.1696_87.peg.
Subsystem: Nitrogen metabolism

- Hydrogen peroxide + methanol -> formaldehyde + 2 H2O in the cytosol. Peroxidase (Multiple Substrates) (EC 1.11.1.21, 1.11.1.6, 1.11.1.7), encoded by g.31042.CDS.1577.
Subsystem: Miscellaneous

- H2O + Raffinose -> D-Fructose + Melibiose in the cytosol. raffinose hydrolyzing enzyme (EC 3.2.1.26), encoded by g.31042.CDS.480.
Subsystem: Plant polysaccharide degradation

- NAD+ + All-trans-Retinol <-> H+ + NADH + All-trans-Retinal in the cytosol. Retinol Dehydrogenase (All-Trans) (EC 1.1.1.1, 1.1.1.105), encoded by g.31042.CDS.813.
Subsystem: Vitamin A metabolism

- ATP + Lipoate <-> lipoyl-AMP(1-) + Diphosphate in the cytosol. RE1944 (EC 2.3.1.65), encoded by g.31042.CDS.1272 or g.31042.CDS.1511 or g.31042.CDS.2117.
Subsystem: Lipoate metabolism

- H2O + Peptide-L-methionine + Oxidized thioredoxin <-> Peptide-L-methionine (R)-S-oxide + Reduced thioredoxin in the cytosol. Peptide-methionine thioredoxin-disulfide S-oxidoreductase, encoded by g.31042.CDS.1602.
Subsystem: Others

- NAD+ + 5beta-cholestane-3alpha,7alpha,26-triol <-> H+ + NADH + 3alpha,7alpha-dihydroxy-5beta-cholestan-26-al in the cytosol. Alcohol Dehydrogenase Bile Acid Biosynthesis, encoded by g.31042.CDS.813.
Subsystem: Bile acid synthesis